SRR9206512.asm1 (Gibbons-Lab/2021_microbiome_course_data): Alternate Carbon and Nitrogen source, Amines and Polyamines Metabolism
Organism: an organism or community that the file does not name
9 reactions and 3 genes.
The model file names no subsystems; reactions are grouped by the subsystem or pathway that their identifiers have in BiGG, VMH, KEGG or MetaCyc, so a group may be only a fragment of its pathway.

1. Betaine-aldehyde dehydrogenase (BETALDHy), EC 1.2.1.8
   Betaine aldehyde + H2O + NADP+ => Glycine betaine + 2 H+ + NADPH  (cytosol)
   Genes: k141_89_13

2. Glycine betaine demethylase (GBDM)
   Glycine betaine + H2O + O2 => N,N-Dimethylglycine + Formaldehyde + Hydrogen peroxide  (cytosol)

3. Dimethylglycine dehydrogenase (DMGDH2)
   N,N-Dimethylglycine + H2O + NAD+ <=> Formaldehyde + H+ + NADH + Sarcosine  (cytosol)

4. Sarcosine oxidase  tetrahydrofolate dependent (SARCOX2)
   O2 + Sarcosine + 5,6,7,8-Tetrahydrofolate => Glycine + Hydrogen peroxide + 5,10-Methylenetetrahydrofolate  (cytosol)
   Genes: k141_91_43

5. CHOLINE-SULFATASE-RXN (CHOLSH), EC 3.1.6.6
   Choline sulfate + H2O => Choline + H+ + Sulfate  (cytosol)
   Genes: k141_138_156

6. Carnitine 3 dehydrogenase (CRNDH)
   L-Carnitine + NAD+ => 3 dehydrocarnitine + H+ + NADH  (cytosol)

7. 3 oxoacid CoA transferase  Succinyl CoA dehydrocarnitine (OCOAT4)
   3 dehydrocarnitine + Succinyl-CoA => 3 dehydrocarnitine coenzyme A + Succinate  (cytosol)

8. Glycine betaine CoA C acetyltransferase (GLYBACT1r)
   CoA + 3 dehydrocarnitine coenzyme A <=> Acetyl-CoA + Glycine betaine coenzyme A  (cytosol)

9. Glycine betaine CoA thioesterase (GLYBCOAT)
   Glycine betaine coenzyme A + H2O => CoA + Glycine betaine + H+  (cytosol)